Folate Metabolism in Oscillibacter ruminantium GH1
Subsystem of EMBL GEMs Oscillibacter ruminantium GH1, a genome-scale metabolic model of Oscillibacter ruminantium GH1. It holds 12 reactions and 12 genes.
The model file names no subsystems; reactions are grouped by the subsystem or pathway that their identifiers have in BiGG, VMH, KEGG or MetaCyc, so a group may be only a fragment of its pathway.

reaction | equation | compartment | EC | gene rule | PMID
Folate reductase | NADPH + Folate => 7,8-Dihydrofolate + NADP+ | cytosol | 1.5.1.3 | WP_040659332.1 | -
Formimidoyltransferase cyclodeaminase reversible | 2 H+ + 5forthf c => 5,10-Methenyltetrahydrofolate + Ammonium | cytosol | 4.3.1.4 | - | -
Methenyltetrahydrofolate cyclohydrolase | H2O + 5,10-Methenyltetrahydrofolate <=> 10-Formyltetrahydrofolate + H+ | cytosol | 3.5.4.9 | WP_040658958.1 or WP_040659303.1 | -
Methylenetetrahydrofolate dehydrogenase (NADP) | 5,10-Methylenetetrahydrofolate + NADP+ <=> 5,10-Methenyltetrahydrofolate + NADPH | cytosol | 1.5.1.5 | WP_040659303.1 | -
Tetrahydrofolate aminomethyltransferase | H2O + 5,10-Methenyltetrahydrofolate => 5-Formyltetrahydrofolate + H+ | cytosol | 2.1.2.10 | WP_040659633.1 | -
Aminomethyltransferase | 5-Formyltetrahydrofolate + H+ => H2O + 5,10-Methenyltetrahydrofolate | cytosol | 2.1.2.10 | WP_040659631.1 or WP_040662690.1 | -
5 formethyltetrahydrofolate cyclo ligase | 5-Formyltetrahydrofolate + ATP => ADP + 5,10-Methenyltetrahydrofolate + Phosphate | cytosol | 6.3.3.2 | WP_040659631.1 | -
5-Formyltetrahydrofolate | 5-Formyltetrahydrofolate + L-Glutamate + H+ => 5,6,7,8-Tetrahydrofolate + N-Formyl-L-glutamate | cytosol | 2.1.2.5 | WP_040658943.1 | -
Formate-tetrahydrofolate ligase | ATP + Formate + 5,6,7,8-Tetrahydrofolate => 10-Formyltetrahydrofolate + ADP + Phosphate | cytosol | 6.3.4.3 | WP_040658956.1 | -
Formimidoyltransferase cyclodeaminase | L-Glutamate + 5forthf c <=> H+ + 5,6,7,8-Tetrahydrofolate + N-Formimidoyl-L-glutamate | cytosol | 4.3.1.4 | WP_040658943.1 | -
Glycine Cleavage System | Glycine + NAD+ + 5,6,7,8-Tetrahydrofolate => CO2 + 5,10-Methylenetetrahydrofolate + NADH + Ammonium | cytosol | 2.1.2.10 | WP_040662676.1 and WP_040662678.1 and WP_040662684.1 and WP_040662687.1 and WP_040662690.1 | -
Glycolaldehyde dehydrogenase | Glycolaldehyde + H2O + NAD+ => Glycolate + 2 H+ + NADH | cytosol | 1.2.1.21 | - | -

Genes: WP_040659332.1, WP_040659631.1, WP_040662690.1, WP_040658956.1, WP_040658943.1, WP_040662676.1, WP_040662678.1, WP_040662684.1, WP_040662687.1, WP_040658958.1, WP_040659303.1, WP_040659633.1